SRR9205796.asm1 (Gibbons-Lab/2021_microbiome_course_data): Fructose and mannose metabolism
Organism: an organism or community that the file does not name
8 reactions and 11 genes.
The model file names no subsystems; reactions are grouped by the subsystem or pathway that their identifiers have in BiGG, VMH, KEGG or MetaCyc, so a group may be only a fragment of its pathway.

1. A6PAG
   ATP + D-Galactose => ADP + D-Galactose 6-phosphate + H+  (cytosol)
   Genes: k141_113_17

2. A6PAG2
   ATP + Beta D-Galactose => ADP + D-Galactose 6-phosphate + H+  (cytosol)
   Genes: k141_113_17

3. CD6P
   CTP + D-Fructose 6-phosphate => CDP + D-Fructose 1,6-bisphosphate + H+  (cytosol)
   Genes: k141_124_229

4. D Fructose 1 phosphate D glyceraldehyde 3 phosphate lyase (FBA2), EC 4.1.2.13
   D-Fructose 1-phosphate <=> Dihydroxyacetone phosphate + D-Glyceraldehyde  (cytosol)
   Genes: k141_85_32

5. ID6P
   D-Fructose 6-phosphate + ITP => D-Fructose 1,6-bisphosphate + H+ + IDP  (cytosol)
   Genes: k141_124_229

6. Mannose 1 phosphate guanylyltransferase (MAN1PT), EC 2.7.7.13
   GTP + H+ + D-Mannose 1-phosphate => GDP-D-mannose + Diphosphate  (cytosol)
   Genes: k141_39_23 or k141_67_22 or k141_67_9 or k141_8_23

7. D sorbitol dehydrogenase  D fructose producing (SBTD_D2), EC 1.1.1.14, 1.1.1.15
   NAD+ + D-Sorbitol => D-Fructose + H+ + NADH  (cytosol)
   Genes: k141_127_150 or k141_1_190 or k141_75_6 or k141_96_82

8. UTP:D-fructose-6-phosphate 1-phosphotransferase EC:2.7.1.11 (r0191)
   D-Fructose 6-phosphate + UTP => D-Fructose 1,6-bisphosphate + H+ + UDP  (cytosol)
   Genes: k141_124_229

Genes: k141_113_17, k141_124_229, k141_85_32, k141_39_23, k141_67_22, k141_67_9, k141_8_23, k141_127_150, k141_1_190, k141_75_6, k141_96_82